Glyoxylate and dicarboxylate metabolism in Lactiplantibacillus plantarum
Subsystem of Lactobacillus plantarum strain RI-266 (Tjmoutinho/Lactobacillus), a genome-scale metabolic model of Lactiplantibacillus plantarum. It holds 8 reactions and 7 genes.
The model file names no subsystems; reactions are grouped by the subsystem or pathway that their identifiers have in BiGG, VMH, KEGG or MetaCyc, so a group may be only a fragment of its pathway.

1. (R)-Glycerate:NAD+ oxidoreductase, EC 1.1.1.60
   NAD + Glycerate <-> NADH + H+ + Tartronate semialdehyde  (cytosol)
   Genes: 1590_._371_._peg_._637 or 1590_._371_._peg_._637

2. (R)-Glycerate:NADP+ oxidoreductase, EC 1.1.1.60
   NADP + Glycerate <-> NADPH + H+ + Tartronate semialdehyde  (cytosol)
   Genes: 1590_._371_._peg_._637 or 1590_._371_._peg_._637

3. (R,R)-tartrate hydro-lyase (oxaloacetate-forming), EC 4.2.1.32
   Tartrate -> H2O + Oxaloacetate  (cytosol)
   Genes: 1590_._371_._peg_._1424 or 1590_._371_._peg_._1425

4. Glycolate:NADP+ oxidoreductase, EC 1.1.1.26, 1.1.1.79
   NADP + Glycolate <-> NADPH + Glyoxalate + H+  (cytosol)
   Genes: 1590_._371_._peg_._94 and 1590_._371_._peg_._94

5. Glycolate:NAD+ oxidoreductase, EC 1.1.1.26, 1.1.1.29, 1.1.99.14
   NAD + Glycolate <-> NADH + Glyoxalate + H+  (cytosol)
   Genes: (1590_._371_._peg_._94 and 1590_._371_._peg_._94) or 1590_._371_._peg_._94

6. 4-hydroxy-2-oxoglutarate glyoxylate-lyase (pyruvate-forming), EC 4.1.3.16, 4.1.3.42
   4-Hydroxy-2-oxoglutarate <-> Pyruvate + Glyoxalate  (cytosol)
   Genes: (1590_._371_._peg_._820 and 1590_._371_._peg_._820) or 1590_._371_._peg_._820

7. glycine synthase, EC 1.4.4.2, 1.8.1.4, 2.1.2.10
   NAD + Glycine + Tetrahydrofolate <-> NADH + CO2 + NH3 + 5-10-Methylenetetrahydrofolate  (cytosol)
   Genes: 1590_._371_._peg_._3346

8. hydroxypyruvate carboxy-lyase (glycolaldehyde-forming), EC 4.1.1.40
   H+ + Hydroxypyruvate <-> CO2 + Glycolaldehyde  (cytosol)
   Genes: 1590_._371_._peg_._1256